# Amino sugar and nucleotide sugar metabolism - Cupriavidus necator H16
KEGG pathway reh00520
Organism: Cupriavidus necator H16 (Prokaryotes > Bacteria > Betaproteobacteria > Cupriavidus)
The steps and any description are KEGG's general ones. This genome's genes are matched to them by orthology.
Class: Metabolism > Glycan biosynthesis and metabolism

[UDP-MurNAc biosynthesis, Fru-6P => UDP-MurNAc (module M00995, complete in this genome)]
(1) D-Fructose 6-phosphate => D-Glucosamine 6-phosphate. L-Glutamine + D-Fructose 6-phosphate <=> L-Glutamate + D-Glucosamine 6-phosphate (R00768, EC 2.6.1.16). Catalysed by glutamine---fructose-6-phosphate transaminase (isomerizing): glmS (H16_A0263), nagB (H16_A0315).
(2) D-Glucosamine 6-phosphate <=> alpha-D-Glucosamine 1-phosphate. alpha-D-Glucosamine 1-phosphate <=> D-Glucosamine 6-phosphate (R02060, EC 5.4.2.10). Catalysed by phosphoglucosamine mutase: manB3 (H16_A2445).
(3) alpha-D-Glucosamine 1-phosphate => N-Acetyl-alpha-D-glucosamine 1-phosphate. Acetyl-CoA + alpha-D-Glucosamine 1-phosphate <=> CoA + N-Acetyl-alpha-D-glucosamine 1-phosphate (R05332, EC 2.3.1.157). Catalysed by bifunctional UDP-N-acetylglucosamine pyrophosphorylase / glucosamine-1-phosphate N-acetyltransferase: glmU (H16_A0262).
(4) N-Acetyl-alpha-D-glucosamine 1-phosphate => UDP-N-acetyl-alpha-D-glucosamine. UTP + N-Acetyl-alpha-D-glucosamine 1-phosphate <=> Diphosphate + UDP-N-acetyl-alpha-D-glucosamine (R00416, EC 2.7.7.23). Catalysed by bifunctional UDP-N-acetylglucosamine pyrophosphorylase / glucosamine-1-phosphate N-acetyltransferase: glmU.
(5) UDP-N-acetyl-alpha-D-glucosamine => UDP-N-acetyl-3-(1-carboxyvinyl)-D-glucosamine. Phosphoenolpyruvate + UDP-N-acetyl-alpha-D-glucosamine <=> UDP-N-acetyl-3-(1-carboxyvinyl)-D-glucosamine + Orthophosphate (R00660, EC 2.5.1.7). Catalysed by UDP-N-acetylglucosamine 1-carboxyvinyltransferase: murA (H16_A3418).
(6) UDP-N-acetyl-3-(1-carboxyvinyl)-D-glucosamine => UDP-N-acetylmuramate. UDP-N-acetylmuramate + NAD+ <=> UDP-N-acetyl-3-(1-carboxyvinyl)-D-glucosamine + NADH + H+ (R03191, EC 1.3.1.98). Catalysed by UDP-N-acetylmuramate dehydrogenase: murB (H16_A3061). Alternatively: UDP-N-acetylmuramate + NADP+ <=> UDP-N-acetyl-3-(1-carboxyvinyl)-D-glucosamine + NADPH + H+ (R03192, EC 1.3.1.98). Catalysed by UDP-N-acetylmuramate dehydrogenase: murB.

[UDP-MurNAc biosynthesis, anhMurNAc => UDP-MurNAc (module M00996, complete in this genome)]
(1) 1,6-Anhydro-N-acetyl-beta-muramate => N-Acetylmuramic acid 6-phosphate. ATP + 1,6-Anhydro-N-acetyl-beta-muramate + H2O <=> ADP + N-Acetylmuramic acid 6-phosphate (R12755, EC 2.7.1.170). Catalysed by anhydro-N-acetylmuramic acid kinase: h16_A0488 (H16_A0488).
(2) N-Acetylmuramic acid 6-phosphate => N-Acetylmuramate. N-Acetylmuramic acid 6-phosphate + H2O <=> N-Acetylmuramate + Orthophosphate (R11785, EC 3.1.3.105). Catalysed by N-acetyl-D-muramate 6-phosphate phosphatase: h16_A0786 (H16_A0786).
(3) N-Acetylmuramate => N-Acetylmuramic acid alpha-1-phosphate. N-Acetylmuramate + ATP <=> N-Acetylmuramic acid alpha-1-phosphate + ADP (R11024, EC 2.7.1.221). Catalysed by N-acetylmuramate 1-kinase: h16_A0510 (H16_A0510).
(4) N-Acetylmuramic acid alpha-1-phosphate => UDP-N-acetylmuramate. N-Acetylmuramic acid alpha-1-phosphate + UTP <=> UDP-N-acetylmuramate + Diphosphate (R11025, EC 2.7.7.99). Catalysed by N-acetyl-alpha-D-muramate 1-phosphate uridylyltransferase: h16_A0507 (H16_A0507).

[UDP-Glc biosynthesis, Glc => UDP-Glc (module M00549, complete in this genome)]
(1) alpha-D-Glucose => alpha-D-Glucose 6-phosphate. ATP + alpha-D-Glucose <=> ADP + alpha-D-Glucose 6-phosphate (R01786, EC 2.7.1.2). Catalysed by glucokinase: glk (H16_B2564).
(2) alpha-D-Glucose 6-phosphate <=> D-Glucose 1-phosphate. D-Glucose 1-phosphate <=> alpha-D-Glucose 6-phosphate (R00959, EC 5.4.2.2). Catalysed by phosphomannomutase / phosphoglucomutase: manB1 (H16_A1847), manB2 (H16_A2885).
(3) D-Glucose 1-phosphate <=> UDP-glucose. UTP + D-Glucose 1-phosphate <=> Diphosphate + UDP-glucose (R00289, EC 2.7.7.9). Catalysed by UTP--glucose-1-phosphate uridylyltransferase: galU (H16_A2752).

[GDP-Man biosynthesis, Fru-6P => GDP-Man (module M01000, complete in this genome)]
(1) D-Fructose 6-phosphate <=> D-Mannose 6-phosphate. D-Mannose 6-phosphate <=> D-Fructose 6-phosphate (R00772, EC 5.3.1.8). Catalysed by mannose-1-phosphate guanylyltransferase / mannose-6-phosphate isomerase: manC1 (H16_A1854), manC2 (H16_A2905).
(2) D-Mannose 6-phosphate <=> D-Mannose 1-phosphate (R01818, EC 5.4.2.8). Catalysed by phosphomannomutase / phosphoglucomutase: manB1, manB2.
(3) D-Mannose 1-phosphate <=> GDP-mannose. GTP + D-Mannose 1-phosphate <=> Diphosphate + GDP-mannose (R00885, EC 2.7.7.13). Catalysed by mannose-1-phosphate guanylyltransferase / mannose-6-phosphate isomerase: manC1, manC2.

[Further reactions]
* UDP-glucose => UDP-glucuronate. UDP-glucose + H2O + 2 NAD+ <=> UDP-glucuronate + 2 NADH + 2 H+ (R00286, EC 1.1.1.22). Catalysed by UDPglucose 6-dehydrogenase: ugd (H16_A0802).
* UDP-glucose <=> UDP-alpha-D-galactose (R00291, EC 5.1.3.2). Catalysed by UDP-glucose 4-epimerase: galE (H16_B0226), h16_B0283 (H16_B0283).
* N-Acetyl-D-glucosamine 6-phosphate => D-Glucosamine 6-phosphate. N-Acetyl-D-glucosamine 6-phosphate + H2O <=> D-Glucosamine 6-phosphate + Acetate (R02059, EC 3.5.1.25). Catalysed by N-acetylglucosamine-6-phosphate deacetylase: nagA (H16_A0314).
* N-Acetyl-D-glucosamine => N-Acetyl-D-glucosamine 6-phosphate. Protein N(pi)-phospho-L-histidine + N-Acetyl-D-glucosamine <=> Protein histidine + N-Acetyl-D-glucosamine 6-phosphate (R05199, EC 2.7.1.193). Catalysed by N-acetylglucosamine PTS system EIICBA or EIICB component: nagE (H16_A0312).
* N-Acetyl-D-glucosamine => N-Acetyl-alpha-D-glucosamine 1-phosphate. N-Acetyl-D-glucosamine + ATP <=> N-Acetyl-alpha-D-glucosamine 1-phosphate + ADP (R08968, EC 2.7.1.162, 2.7.1.-). Catalysed by N-acetylmuramate 1-kinase: h16_A0510.
* Chitobiose => N-Acetyl-D-glucosamine. Chitobiose + H2O <=> 2 N-Acetyl-D-glucosamine (R00022, EC 3.2.1.52). Catalysed by beta-N-acetylhexosaminidase: h16_A2550 (H16_A2550).
* alpha-D-Glucose 6-phosphate <=> beta-D-Fructose 6-phosphate (R02740, EC 5.3.1.9). Catalysed by glucose-6-phosphate isomerase: pgi1 (H16_A1502), pgi2 (H16_B1502).
* alpha-D-Glucose 6-phosphate <=> D-Fructose 6-phosphate (R13199, EC 5.3.1.9). Catalysed by glucose-6-phosphate isomerase: pgi1, pgi2.
* D-Glucose 1-phosphate <=> CDP-glucose. CTP + D-Glucose 1-phosphate <=> Diphosphate + CDP-glucose (R00956, EC 2.7.7.33). Catalysed by glucose-1-phosphate cytidylyltransferase: rfbF (H16_A2893).
* D-Glucose 1-phosphate => dTDP-glucose. dTTP + D-Glucose 1-phosphate <=> Diphosphate + dTDP-glucose (R02328, EC 2.7.7.24). Catalysed by glucose-1-phosphate thymidylyltransferase: rfbA (H16_A1864), h16_A2907 (H16_A2907).
* D-Mannose => D-Mannose 6-phosphate. Protein N(pi)-phospho-L-histidine + D-Mannose <=> Protein histidine + D-Mannose 6-phosphate (R02630, EC 2.7.1.191). Catalysed by mannose PTS system EIIA component: fruA (H16_A0324).
* D-Fructose => D-Fructose 6-phosphate. ATP + D-Fructose <=> ADP + D-Fructose 6-phosphate (R00760, EC 2.7.1.4). Catalysed by fructokinase: frcK (H16_B1503).

[Compounds on the reference map, across all species]
UDP-glucose; D-Glucose; UDP-N-acetyl-alpha-D-glucosamine; UDP-alpha-D-galactose; D-Fructose 6-phosphate; D-Fructose; GDP-mannose; D-Glucose 1-phosphate; N-Acetyl-D-glucosamine; D-Mannose; UDP-glucuronate; D-Xylose; UDP-D-xylose; D-Glucuronate; UDP-N-acetyl-D-galactosamine; D-Arabinose; L-Arabinose; alpha-D-Glucose; D-Mannose 6-phosphate; GDP-L-fucose; D-Glucosamine; D-Galacturonate; D-Glucosamine 6-phosphate; N-Acetyl-D-glucosamine 6-phosphate; GDP-glucose; alpha-D-Galactose 1-phosphate; Chitin; ADP-glucose; CDP-glucose; UDP-D-galacturonate; D-Mannose 1-phosphate; N-Acetyl-D-mannosamine; alpha-D-Glucose 6-phosphate; Pectin; Chitosan; dTDP-glucose; UDP-L-arabinose; GDP-D-mannuronate; alpha-D-Galactose; L-Fucose; UDP-N-acetylmuramate; N-Acetyl-D-galactosamine; UDP-N-acetyl-D-mannosamine; UDP-apiose; Chitobiose; D-Galactosamine; GDP-L-galactose; 1,4-beta-D-Xylan; Arabinan; N-Acetylmuramate; L-Fucose 1-phosphate; UDP-alpha-D-galactofuranose; alpha-D-Xylose 1-phosphate; beta-L-Arabinose 1-phosphate; 1-Phospho-alpha-D-galacturonate; N-Acetyl-D-mannosamine 6-phosphate; N-Acetyl-alpha-D-glucosamine 1-phosphate; UDP-N-acetyl-3-(1-carboxyvinyl)-D-glucosamine; D-Glucuronate 1-phosphate; D-Glucosaminide; alpha-D-Glucosamine 1-phosphate; N-Acetyl-D-galactosamine 6-phosphate; D-Galactosamine 6-phosphate; UDP-6-sulfoquinovose; GDP-L-gulose; alpha-D-Arabinopyranose 1-phosphate; N-Acetylmuramic acid 6-phosphate; GDP-D-arabinopyranose; N-Acetyl-alpha-D-galactosamine 1-phosphate; UDP-L-arabinofuranose; 1,6-Anhydro-N-acetyl-beta-muramate; N-Acetylmuramic acid alpha-1-phosphate; alpha-D-Galactosamine 1-phosphate

[Modules complete in this genome]
* UDP-Glc biosynthesis, Glc => UDP-Glc (M00549)
* UDP-GlcNAc biosynthesis, prokaryotes, Fru-6P => UDP-GlcNAc (M00909)
* UDP-MurNAc biosynthesis, Fru-6P => UDP-MurNAc (M00995)
* UDP-MurNAc biosynthesis, anhMurNAc => UDP-MurNAc (M00996)
* GDP-Man biosynthesis, Fru-6P => GDP-Man (M01000)

[Related pathways]
* Glycolysis / Gluconeogenesis; Pentose and glucuronate interconversions; Fructose and mannose metabolism; Galactose metabolism; Ascorbate and aldarate metabolism; Starch and sucrose metabolism; Streptomycin biosynthesis; Polyketide sugar unit biosynthesis; Acarbose and validamycin biosynthesis; Lipopolysaccharide biosynthesis; Biosynthesis of various nucleotide sugars; Peptidoglycan biosynthesis
